# Cardiolipin Biosynthesis CL(i-13:0/15:0/i-24:0/a-25:0) (SMP0232943)

Organism: Homo sapiens
Category: Metabolite Pathway / Metabolic

## Description
Cardiolipin (CL) is an important component of the inner mitochondrial membrane where it constitutes about 20% of the total lipid composition. It is essential for the optimal function of numerous enzymes that are involved in mitochondrial energy metabolism (Wikipedia). Cardiolipin biosynthesis occurs mainly in the mitochondria, but there also exists an alternative synthesis route for CDP-diacylglycerol that takes place in the endoplasmic reticulum. This second route may supplement this pathway. All membrane-localized enzymes are coloured dark green in the image. First, dihydroxyacetone phosphate (or glycerone phosphate) from glycolysis is used by the cytosolic enzyme glycerol-3-phosphate dehydrogenase [NAD(+)] to synthesize sn-glycerol 3-phosphate. Second, the mitochondrial outer membrane enzyme glycerol-3-phosphate acyltransferase esterifies an acyl-group to the sn-1 position of sn-glycerol 3-phosphate to form 1-acyl-sn-glycerol 3-phosphate (lysophosphatidic acid or LPA). Third, the enzyme 1-acyl-sn-glycerol-3-phosphate acyltransferase converts LPA into phosphatidic acid (PA or 1,2-diacyl-sn-glycerol 3-phosphate) by esterifying an acyl-group to the sn-2 position of the glycerol backbone. PA is then transferred to the inner mitochondrial membrane to continue cardiolipin synthesis. Fourth, magnesium-dependent phosphatidate cytidylyltransferase catalyzes the conversion of PA into CDP-diacylglycerol. Fifth, CDP-diacylglycerol--glycerol-3-phosphate 3-phosphatidyltransferase synthesizes phosphatidylglycerophosphate (PGP). Sixth, phosphatidylglycerophosphatase and protein-tyrosine phosphatase dephosphorylates PGP to form phosphatidylglycerol (PG). Last, cardiolipin synthase catalyzes the synthesis of cardiolipin by transferring a phosphatidyl group from a second CDP-diacylglycerol to PG. It requires a divalent metal cation cofactor.

## Reactions among these elements
1. Dihydroxyacetone phosphate + NADH => Glycerol 3-phosphate + NAD; catalyst: Glycerol-3-phosphate dehydrogenase [NAD(+)], cytoplasmic (GPD1)
2. Isotridecanoyl-CoA + Glycerol 3-phosphate => Coenzyme A + LysoPA(i-13:0/0:0); catalyst: Glycerol-3-phosphate acyltransferase (GPAM)

## Proteins
Glycerol-3-phosphate dehydrogenase [NAD(+)], cytoplasmic (GPD1, P21695); 1-Acyl-sn-glycerol-3-phosphate acyltransferase epsilon (AGPAT5, Q9NUQ2); Phosphatidate cytidylyltransferase 2 (CDS2, O95674); CDP-diacylglycerol--glycerol-3-phosphate 3-phosphatidyltransferase, mitochondrial (PGS1, Q32NB8); Phosphatidylglycerophosphatase and protein-tyrosine phosphatase 1 (PTPMT1, Q8WUK0); Cardiolipin synthase (CRLS1, Q9UJA2); Glycerol-3-phosphate acyltransferase

## Genes in the diagram
GPAM

## Metabolites
CDP-DG(i-24:0/a-25:0); Coenzyme A; Cytidine monophosphate; Cytidine triphosphate; Dihydroxyacetone phosphate; Glycerol 3-phosphate; Hydrogen Ion; Isotridecanoyl-CoA; LysoPA(i-13:0/0:0); NAD; NADH; Pentadecanoyl-CoA; PG(16:0/16:0); Phosphate; Pyrophosphate; Water

## References
PMID 16678169, PMID 21173190, PMID 22409430, PMID 16460752, PMID 24549054, PMID 7772607, PMID 14702039, PMID 17974005